One subsystem of SRR9205543.asm1 (Gibbons-Lab/2021_microbiome_course_data), a genome-scale metabolic model of an organism or community that the file does not name: 76 reactions and 4 genes.
The model file names no subsystems; reactions are grouped by the subsystem or pathway that their identifiers have in BiGG, VMH, KEGG or MetaCyc, so a group may be only a fragment of its pathway.

1. 23cAMP transport via diffusion (extracellular to periplasm)
   2',3'-Cyclic AMP [extracellular space] <-> 2',3'-Cyclic AMP [periplasm]

2. 23cCMP transport via diffusion (extracellular to periplasm)
   2',3'-Cyclic CMP [extracellular space] <-> 2',3'-Cyclic CMP [periplasm]

3. 23cGMP transport via diffusion (extracellular to periplasm)
   2',3'-Cyclic GMP [extracellular space] <-> 2',3'-Cyclic GMP [periplasm]

4. 23cUMP transport via diffusion (extracellular to periplasm)
   2',3'-Cyclic UMP [extracellular space] <-> 2',3'-Cyclic UMP [periplasm]

5. N-Acetyl-D-glucosamine transport via diffusion (extracellular to periplasm)
   N-Acetyl-D-glucosamine [extracellular space] <-> N-Acetyl-D-glucosamine [periplasm]

6. Adenine transport via diffusion (extracellular to periplasm)
   Adenine [extracellular space] <-> Adenine [periplasm]

7. AEP transport via diffusion extracellular to periplasm
   2-Aminoethylphosphonate [extracellular space] <-> 2-Aminoethylphosphonate [periplasm]

8. L-alanine transport via diffusion (extracellular to periplasm)
   L-Alanine [extracellular space] <-> L-Alanine [periplasm]

9. L-asparagine transport via diffusion (extracellular to periplasm)
   L-Asparagine [extracellular space] <-> L-Asparagine [periplasm]

10. Cadmium (Cd+2) transport via diffusion (extracellular to periplasm)
   Cadmium [extracellular space] <-> Cadmium [periplasm]

11. Choline transport via diffusion (extracellular to periplasm)
   Choline [extracellular space] <-> Choline [periplasm]

12. Cellobiose transport transport via diffusion extracellular to periplasm
   Cellobiose [extracellular space] <-> Cellobiose [periplasm]

13. Chloramphenicol transport via diffusion (extracellular to periplasm)
   Chloramphenicol [extracellular space] <-> Chloramphenicol [periplasm]

14. CO2 transport via diffusion (extracellular to periplasm)
   CO2 [extracellular space] <-> CO2 [periplasm]
   Genes: none (spontaneous)

15. D-Alanine transport via diffusion (extracellular to periplasm)
   D-Alanine [extracellular space] <-> D-Alanine [periplasm]

16. DAMP transport via diffusion (extracellular to periplasm)
   DAMP [extracellular space] <-> DAMP [periplasm]

17. D-arabinose transport via diffusion (extracellular to periplasm)
   D Arabinose [extracellular space] <-> D Arabinose [periplasm]

18. Decanoate transport via diffusion (extracellular to periplasm)
   Decanoate (n-C10:0) [extracellular space] <-> Decanoate (n-C10:0) [periplasm]

19. DCMP transport via diffusion (extracellular to periplasm)
   DCMP [extracellular space] <-> DCMP [periplasm]

20. DGMP transport via diffusion (extracellular to periplasm)
   DGMP [extracellular space] <-> DGMP [periplasm]

21. DIMP transport via diffusion (extracellular to periplasm)
   DIMP C10H12N4O7P [extracellular space] <-> DIMP C10H12N4O7P [periplasm]

22. Doxorubicin transport via diffusion (extracellular to periplasm)
   Doxorubicin [extracellular space] <-> Doxorubicin [periplasm]

23. Deoxyribose transport via diffusion extracellular to periplasm
   Deoxyribose [extracellular space] <-> Deoxyribose [periplasm]

24. DTMP transport via diffusion (extracellular to periplasm)
   DTMP [extracellular space] <-> DTMP [periplasm]

25. DUMP transport via diffusion (extracellular to periplasm)
   DUMP [extracellular space] <-> DUMP [periplasm]

26. D-lactate transport via diffusion (extracellular to periplasm)
   D-Lactate [extracellular space] <-> D-Lactate [periplasm]

27. Iron (II) transport via diffusion (extracellular to periplasm)
   Fe2+ [extracellular space] <-> Fe2+ [periplasm]
   Genes: k141_23_131

28. D-fructose transport via diffusion (extracellular to periplasm)
   D-Fructose [extracellular space] <-> D-Fructose [periplasm]

29. L-fucose transport via diffusion (extracellular to periplasm)
   L-Fucose [extracellular space] <-> L-Fucose [periplasm]

30. Fusidic acid transport via diffusion (extracellular to periplasm)
   Fusidic acid [extracellular space] <-> Fusidic acid [periplasm]

31. Beta D-galactose transport via diffusion (extracellular to periplasm)
   Beta D-Galactose [extracellular space] <-> Beta D-Galactose [periplasm]

32. L-glutamine transport via diffusion (extracellular to periplasm)
   L-Glutamine [extracellular space] <-> L-Glutamine [periplasm]

33. Glycine betaine transport via diffusion (extracellular to periplasm)
   Glycine betaine [extracellular space] <-> Glycine betaine [periplasm]

34. Glycolate transport via diffusion (extracellular to periplasm)
   Glycolate [extracellular space] <-> Glycolate [periplasm]

35. Hydrogen peroxide transport via diffusion (external)
   Hydrogen peroxide [extracellular space] <-> Hydrogen peroxide [periplasm]
   Genes: none (spontaneous)

36. H2O transport via diffusion (extracellular to periplasm)
   H2O [extracellular space] <-> H2O [periplasm]
   Genes: k141_68_22 (can also be spontaneous)

37. Hexanoate transport via diffusion (extracellular to periplasm)
   Hexanoate (n-C6:0) [extracellular space] <-> Hexanoate (n-C6:0) [periplasm]

38. L-isoleucine transport via diffusion (extracellular to periplasm)
   L-Isoleucine [extracellular space] <-> L-Isoleucine [periplasm]

39. IMP transport via diffusion (extracellular to periplasm)
   IMP [extracellular space] <-> IMP [periplasm]

40. Indole transport via diffusion (extracellular to periplasm)
   Indole [extracellular space] <-> Indole [periplasm]

41. L-alanyl-L-glutamate transport via diffusion (extracellular to periplasm)
   L-alanine-L-glutamate [extracellular space] <-> L-alanine-L-glutamate [periplasm]

42. Lactose transport via diffusion (extracellular to periplasm)
   Lactose [extracellular space] <-> Lactose [periplasm]

43. L-leucine transport via diffusion (extracellular to periplasm)
   L-Leucine [extracellular space] <-> L-Leucine [periplasm]

44. L-lactate transport via diffusion (extracellular to periplasm)
   L-Lactate [extracellular space] <-> L-Lactate [periplasm]

45. 2-O-alpha-mannosyl-D-glycerate transport via diffusion (extracellular to periplasm)
   2(alpha-D-Mannosyl)-D-glycerate [extracellular space] <-> 2(alpha-D-Mannosyl)-D-glycerate [periplasm]

46. Methanol transport via diffusion (extracellular to periplasm)
   Methanol [extracellular space] <-> Methanol [periplasm]
   Genes: none (spontaneous)

47. L-methionine transport via diffusion (extracellular to periplasm)
   L-Methionine [extracellular space] <-> L-Methionine [periplasm]

48. Magnesium (Mg+2) transport via diffusion (extracellular to periplasm)
   Magnesium [extracellular space] <-> Magnesium [periplasm]
   Genes: k141_23_55

49. Ammonia transport via diffusion (extracellular to periplasm)
   Ammonium [extracellular space] <-> Ammonium [periplasm]
   Genes: none (spontaneous)

50. Nitrite transport via diffusion (extracellular to periplasm)
   Nitrite [extracellular space] <-> Nitrite [periplasm]

51. Nitrate transport via diffusion (extracellular to periplasm)
   Nitrate [extracellular space] <-> Nitrate [periplasm]

52. Oxygen transport via diffusion (extracellular to periplasm)
   O2 [extracellular space] <-> O2 [periplasm]
   Genes: none (spontaneous)

53. Octanoate transport via diffusion (extracellular to periplasm)
   Octanoate (n-C8:0) [extracellular space] <-> Octanoate (n-C8:0) [periplasm]

54. Ornithine transport via diffusion (extracellular to periplasm)
   Ornithine [extracellular space] <-> Ornithine [periplasm]

55. Phenethylacetaldehyde transport via diffusion (extracellular to periplasm)
   Phenylacetaldehyde [extracellular space] <-> Phenylacetaldehyde [periplasm]

56. Phenethylamine transport via diffusion (extracellular to periplasm)
   Phenethylamine [extracellular space] <-> Phenethylamine [periplasm]

57. L-Prolinylglycine transport via diffusion (extracellular to periplasm)
   L-Prolinylglycine [extracellular space] <-> L-Prolinylglycine [periplasm]

58. L-proline transport via diffusion (extracellular to periplasm)
   L-Proline [extracellular space] <-> L-Proline [periplasm]

59. Putrescine transport via diffusion (extracellular to periplasm)
   Putrescine [extracellular space] <-> Putrescine [periplasm]

60. Raffinose transport transport via diffusion extracellular to periplasm
   Raffinose [extracellular space] <-> Raffinose [periplasm]

61. Ribose transport via diffusion (extracellular to periplasm)
   D-Ribose [extracellular space] <-> D-Ribose [periplasm]

62. Selenate transport via diffusion (extracellular to periplasm)
   Selenate [extracellular space] <-> Selenate [periplasm]

63. L-serine transport via diffusion (extracellular to periplasm)
   L-Serine [extracellular space] <-> L-Serine [periplasm]

64. Sulfite transport via diffusion (extracellular to periplasm)
   Sulfite [extracellular space] <-> Sulfite [periplasm]

65. Sulfate transport via diffusion (extracellular to periplasm)
   Sulfate [extracellular space] <-> Sulfate [periplasm]
   Genes: k141_45_60

66. D-tartrate transport via diffusion (extracellular to periplasm)
   D-tartrate [extracellular space] <-> D-tartrate [periplasm]

67. Tetrathionate transport via diffusion extracellular to periplasm
   Tetrathionate [extracellular space] <-> Tetrathionate [periplasm]

68. L-threonine transport via diffusion (extracellular to periplasm)
   L-Threonine [extracellular space] <-> L-Threonine [periplasm]

69. Thymine transport via diffusion (extracellular to periplasm)
   Thymine [extracellular space] <-> Thymine [periplasm]

70. Trehalose transport via diffusion (extracellular to periplasm)
   Trehalose [extracellular space] <-> Trehalose [periplasm]

71. Tetracycline transport via diffusion (extracellular to periplasm)
   Tetracycline [extracellular space] <-> Tetracycline [periplasm]

72. UDP-D-glucuronate transport via diffusion (extracellular to periplasm)
   UDP-D-glucuronate [extracellular space] <-> UDP-D-glucuronate [periplasm]

73. Uracil transport via diffusion (extracellular to periplasm)
   Uracil [extracellular space] <-> Uracil [periplasm]

74. L-valine transport via diffusion (extracellular to periplasm)
   L-Valine [extracellular space] <-> L-Valine [periplasm]

75. XMP transport via diffusion (extracellular to periplasm)
   Xanthosine 5'-phosphate [extracellular space] <-> Xanthosine 5'-phosphate [periplasm]

76. D-xylose transport via diffusion (extracellular to periplasm)
   D-Xylose [extracellular space] <-> D-Xylose [periplasm]

Subsystem: Transport, Outer Membrane Porin